One subsystem of AGORA2 Escherichia coli KTE219, a genome-scale metabolic model of Escherichia coli KTE219, version 2.01: 1133 reactions (part 6 of 6).

reaction | equation | compartment | EC | gene rule | PMID
beta-glucuronidase reaction product export SCH 57871, periplasmatic | SCH 57871 [cytosol] => SCH 57871 [periplasm] | several | - | - | -
SCH 57871 diffusion extracellular to periplasm | SCH 57871 [extracellular space] <=> SCH 57871 [periplasm] | several | - | - | -
selenite diffusion extracellular to periplasm | selenite [extracellular space] <=> selenite [periplasm] | several | - | - | -
selenate diffusion extracellular to periplasm | selenate [extracellular space] <=> selenate [periplasm] | several | - | - | -
D-serine diffusion extracellular to periplasm | D-serine [extracellular space] <=> D-serine [periplasm] | several | - | - | -
d_Serine transport via proton symport, periplasmatic | proton [periplasm] + D-serine [periplasm] <=> proton [cytosol] + D-serine [cytosol] | several | - | - | -
L-serine diffusion extracellular to periplasm | L-serine [extracellular space] <=> L-serine [periplasm] | several | - | - | -
Major Facilitator (Mfs) Tcdb:2.A.18.8.1, periplasmatic | proton [periplasm] + L-serine [periplasm] => proton [cytosol] + L-serine [cytosol] | several | - | - | -
Major Facilitator (Mfs) Tcdb:2.A.1.44.1, periplasmatic | L-serine [periplasm] <=> L-serine [cytosol] | several | - | - | -
Nw 1689 Acyl Glucuronide diffusion extracellular to periplasm | Nw 1689 Acyl Glucuronide [extracellular space] <=> Nw 1689 Acyl Glucuronide [periplasm] | several | - | - | -
Glucuronate transport in via proton symport Nw 1689 Acyl Glucuronide, periplasmatic | proton [periplasm] + Nw 1689 Acyl Glucuronide [periplasm] => proton [cytosol] + Nw 1689 Acyl Glucuronide [cytosol] | several | - | - | -
beta-glucuronidase reaction product export Nw 1689 (N-Dealkylated Safinamide), periplasmatic | Nw 1689 (N-Dealkylated Safinamide) [cytosol] => Nw 1689 (N-Dealkylated Safinamide) [periplasm] | several | - | - | -
Nw 1689 (N-Dealkylated Safinamide) diffusion extracellular to periplasm | Nw 1689 (N-Dealkylated Safinamide) [extracellular space] <=> Nw 1689 (N-Dealkylated Safinamide) [periplasm] | several | - | - | -
Sulfathiazole Glucuronide diffusion extracellular to periplasm | Sulfathiazole Glucuronide [extracellular space] <=> Sulfathiazole Glucuronide [periplasm] | several | - | - | -
Glucuronate transport in via proton symport Sulfathiazole Glucuronide, periplasmatic | proton [periplasm] + Sulfathiazole Glucuronide [periplasm] => proton [cytosol] + Sulfathiazole Glucuronide [cytosol] | several | - | - | -
beta-glucuronidase reaction product export Sulfathiazole, periplasmatic | Sulfathiazole [cytosol] => Sulfathiazole [periplasm] | several | - | - | -
Sulfathiazole diffusion extracellular to periplasm | Sulfathiazole [extracellular space] <=> Sulfathiazole [periplasm] | several | - | - | -
Siroheme diffusion extracellular to periplasm | Siroheme [extracellular space] <=> Siroheme [periplasm] | several | - | - | -
Siroheme transport via ABC system, periplasmatic | ATP [cytosol] + Water [cytosol] + Siroheme [periplasm] => ADP [cytosol] + proton [cytosol] + hydrogenphosphate [cytosol] + Siroheme [cytosol] | several | - | - | -
simvastatin-acyl-glucuronide diffusion extracellular to periplasm | simvastatin-acyl-glucuronide [extracellular space] <=> simvastatin-acyl-glucuronide [periplasm] | several | - | - | -
Glucuronate transport in via proton symport simvastatin-acyl-glucuronide, periplasmatic | proton [periplasm] + simvastatin-acyl-glucuronide [periplasm] => proton [cytosol] + simvastatin-acyl-glucuronide [cytosol] | several | - | - | -
2-Sulfamoylacetylphenol Glucuronide diffusion extracellular to periplasm | 2-Sulfamoylacetylphenol Glucuronide [extracellular space] <=> 2-Sulfamoylacetylphenol Glucuronide [periplasm] | several | - | - | -
Glucuronate transport in via proton symport 2-Sulfamoylacetylphenol Glucuronide, periplasmatic | proton [periplasm] + 2-Sulfamoylacetylphenol Glucuronide [periplasm] => proton [cytosol] + 2-Sulfamoylacetylphenol Glucuronide [cytosol] | several | - | - | -
beta-glucuronidase reaction product export 2-Sulfamoylacetylphenol, periplasmatic | 2-Sulfamoylacetylphenol [cytosol] => 2-Sulfamoylacetylphenol [periplasm] | several | - | - | -
2-Sulfamoylacetylphenol diffusion extracellular to periplasm | 2-Sulfamoylacetylphenol [extracellular space] <=> 2-Sulfamoylacetylphenol [periplasm] | several | - | - | -
beta-glucuronidase reaction product export simvastatin dihydroxy acid form, periplasmatic | simvastatin dihydroxy acid form [cytosol] => simvastatin dihydroxy acid form [periplasm] | several | - | - | -
simvastatin dihydroxy acid form diffusion extracellular to periplasm | simvastatin dihydroxy acid form [extracellular space] <=> simvastatin dihydroxy acid form [periplasm] | several | - | - | -
SN38 glucuronide diffusion extracellular to periplasm | SN38 glucuronide [extracellular space] <=> SN38 glucuronide [periplasm] | several | - | - | -
Glucuronate transport in via proton symport SN38 glucuronide, periplasmatic | proton [periplasm] + SN38 glucuronide [periplasm] => proton [cytosol] + SN38 glucuronide [cytosol] | several | - | - | -
beta-glucuronidase reaction product export SN-38 (active metabolite of irinotecan), periplasmatic | SN-38 [cytosol] => SN-38 [periplasm] | several | - | - | -
SN-38 diffusion extracellular to periplasm | SN-38 [extracellular space] <=> SN-38 [periplasm] | several | - | - | -
sulfate diffusion extracellular to periplasm | sulfate [extracellular space] <=> sulfate [periplasm] | several | - | - | -
sulfate transport in via proton symport, periplasmatic | proton [periplasm] + sulfate [periplasm] <=> proton [cytosol] + sulfate [cytosol] | several | - | - | -
sulfate transport via ABC system, periplasmatic | ATP [cytosol] + Water [cytosol] + sulfate [periplasm] => ADP [cytosol] + proton [cytosol] + hydrogenphosphate [cytosol] + sulfate [cytosol] | several | 3.6.3.25 | - | -
Spermidine diffusion extracellular to periplasm | Spermidine [extracellular space] <=> Spermidine [periplasm] | several | - | - | -
spermidine transport via ABC system, periplasmatic | ATP [cytosol] + Water [cytosol] + Spermidine [periplasm] => ADP [cytosol] + proton [cytosol] + hydrogenphosphate [cytosol] + Spermidine [cytosol] | several | 3.6.3.31 | - | -
Sulfinpyrazone Glucuronide diffusion extracellular to periplasm | Sulfinpyrazone Glucuronide [extracellular space] <=> Sulfinpyrazone Glucuronide [periplasm] | several | - | - | -
Glucuronate transport in via proton symport Sulfinpyrazone Glucuronide, periplasmatic | proton [periplasm] + Sulfinpyrazone Glucuronide [periplasm] => proton [cytosol] + Sulfinpyrazone Glucuronide [cytosol] | several | - | - | -
Sulfinpyrazone Sulfone Glucuronide diffusion extracellular to periplasm | Sulfinpyrazone Sulfone Glucuronide [extracellular space] <=> Sulfinpyrazone Sulfone Glucuronide [periplasm] | several | - | - | -
Glucuronate transport in via proton symport Sulfinpyrazone Sulfone Glucuronide, periplasmatic | proton [periplasm] + Sulfinpyrazone Sulfone Glucuronide [periplasm] => proton [cytosol] + Sulfinpyrazone Sulfone Glucuronide [cytosol] | several | - | - | -
beta-glucuronidase reaction product export Sulfinpyrazone Sulfone, periplasmatic | Sulfinpyrazone Sulfone [cytosol] => Sulfinpyrazone Sulfone [periplasm] | several | - | - | -
Sulfinpyrazone Sulfone diffusion extracellular to periplasm | Sulfinpyrazone Sulfone [extracellular space] <=> Sulfinpyrazone Sulfone [periplasm] | several | - | - | -
beta-glucuronidase reaction product export Sulfinpyrazone, periplasmatic | Sulfinpyrazone [cytosol] => Sulfinpyrazone [periplasm] | several | - | - | -
Sulfinpyrazone diffusion extracellular to periplasm | Sulfinpyrazone [extracellular space] <=> Sulfinpyrazone [periplasm] | several | - | - | -
Sitagliptin M3 (Ether Glucuronide Conjugate Of A Hydroxylated Derivative) diffusion extracellular to periplasm | Sitagliptin M3 (Ether Glucuronide Conjugate Of A Hydroxylated Derivative) [extracellular space] <=> Sitagliptin M3 (Ether Glucuronide Conjugate Of A Hydroxylated Derivative) [periplasm] | several | - | - | -
Glucuronate transport in via proton symport Sitagliptin M3 (Ether Glucuronide Conjugate Of A Hydroxylated Derivative), periplasm... <Preview truncated at 128 characters> | proton [periplasm] + Sitagliptin M3 (Ether Glucuronide Conjugate Of A Hydroxylated Derivative) [periplasm] => proton [cytosol] + Sitagliptin M3 (Ether Glucuronide Conjugate Of A Hydroxylated Derivative) [cytosol] | several | - | - | -
Sitagliptin M4 (N-Carbomyl Glucuronide Conjugate) diffusion extracellular to periplasm | Sitagliptin M4 (N-Carbomyl Glucuronide Conjugate) [extracellular space] <=> Sitagliptin M4 (N-Carbomyl Glucuronide Conjugate) [periplasm] | several | - | - | -
Glucuronate transport in via proton symport Sitagliptin M4 (N-Carbomyl Glucuronide Conjugate), periplasmatic | proton [periplasm] + Sitagliptin M4 (N-Carbomyl Glucuronide Conjugate) [periplasm] => proton [cytosol] + Sitagliptin M4 (N-Carbomyl Glucuronide Conjugate) [cytosol] | several | - | - | -
beta-glucuronidase reaction product export Sitagliptin, periplasmatic | Sitagliptin [cytosol] => Sitagliptin [periplasm] | several | - | - | -
Sitagliptin diffusion extracellular to periplasm | Sitagliptin [extracellular space] <=> Sitagliptin [periplasm] | several | - | - | -
Sucrose diffusion extracellular to periplasm | Sucrose [extracellular space] <=> Sucrose [periplasm] | several | - | - | -
sucrose transport via PEP:Pyr PTS, periplasmatic | Phosphoenolpyruvate [cytosol] + Sucrose [periplasm] => Pyruvate [cytosol] + Sucrose 6-phosphate [cytosol] | several | - | - | -
sulfoacetate diffusion extracellular to periplasm | sulfoacetate [extracellular space] <=> sulfoacetate [periplasm] | several | - | - | -
sulfoacetate transport via ABC system, periplasmatic | ATP [cytosol] + Water [cytosol] + sulfoacetate [periplasm] => ADP [cytosol] + proton [cytosol] + hydrogenphosphate [cytosol] + sulfoacetate [cytosol] | several | - | - | -
S-4-Hydroxywarfarin Glucuronate diffusion extracellular to periplasm | S-4-Hydroxywarfarin Glucuronate [extracellular space] <=> S-4-Hydroxywarfarin Glucuronate [periplasm] | several | - | - | -
Glucuronate transport in via proton symport S-4-Hydroxywarfarin Glucuronate, periplasmatic | S-4-Hydroxywarfarin Glucuronate [periplasm] + proton [periplasm] => S-4-Hydroxywarfarin Glucuronate [cytosol] + proton [cytosol] | several | - | - | -
beta-glucuronidase reaction product export S-4-Hydroxywarfarin, periplasmatic | S-4-Hydroxywarfarin [cytosol] => S-4-Hydroxywarfarin [periplasm] | several | - | - | -
S-4-Hydroxywarfarin diffusion extracellular to periplasm | S-4-Hydroxywarfarin [extracellular space] <=> S-4-Hydroxywarfarin [periplasm] | several | - | - | -
S-6-Hydroxywarfarin Glucuronate diffusion extracellular to periplasm | S-6-Hydroxywarfarin Glucuronate [extracellular space] <=> S-6-Hydroxywarfarin Glucuronate [periplasm] | several | - | - | -
Glucuronate transport in via proton symport S-6-Hydroxywarfarin Glucuronate, periplasmatic | S-6-Hydroxywarfarin Glucuronate [periplasm] + proton [periplasm] => S-6-Hydroxywarfarin Glucuronate [cytosol] + proton [cytosol] | several | - | - | -
beta-glucuronidase reaction product export S-6-Hydroxywarfarin, periplasmatic | S-6-Hydroxywarfarin [cytosol] => S-6-Hydroxywarfarin [periplasm] | several | - | - | -
S-6-Hydroxywarfarin diffusion extracellular to periplasm | S-6-Hydroxywarfarin [extracellular space] <=> S-6-Hydroxywarfarin [periplasm] | several | - | - | -
D-Tagaturonate diffusion extracellular to periplasm | D-Tagaturonate [extracellular space] <=> D-Tagaturonate [periplasm] | several | - | - | -
D-Tagaturonate transport via ABC system, periplasmatic | ATP [cytosol] + Water [cytosol] + D-Tagaturonate [periplasm] => ADP [cytosol] + proton [cytosol] + hydrogenphosphate [cytosol] + D-Tagaturonate [cytosol] | several | - | - | -
N-(2-Methyl-3-Chlorophenyl)-Anthranilic Acid diffusion extracellular to periplasm | N-(2-Methyl-3-Chlorophenyl)-Anthranilic Acid [extracellular space] <=> N-(2-Methyl-3-Chlorophenyl)-Anthranilic Acid [periplasm] | several | - | - | -
Glucuronate transport in via proton symport N-(2-Methyl-3-Chlorophenyl)-Anthranilic Acid, periplasmatic | proton [periplasm] + N-(2-Methyl-3-Chlorophenyl)-Anthranilic Acid [periplasm] => proton [cytosol] + N-(2-Methyl-3-Chlorophenyl)-Anthranilic Acid [cytosol] | several | - | - | -
Taurine diffusion extracellular to periplasm | Taurine [extracellular space] <=> Taurine [periplasm] | several | - | - | -
taurine transport via ABC system, periplasmatic | ATP [cytosol] + Water [cytosol] + Taurine [periplasm] => ADP [cytosol] + proton [cytosol] + hydrogenphosphate [cytosol] + Taurine [cytosol] | several | 3.6.3.36 | - | -
Taurocholate diffusion extracellular to periplasm | taurocholate [extracellular space] <=> taurocholate [periplasm] | several | - | - | -
taurochenodeoxycholate diffusion extracellular to periplasm | taurochenodeoxycholate [extracellular space] <=> taurochenodeoxycholate [periplasm] | several | - | - | -
Taurodeoxycholic acid diffusion extracellular to periplasm | Taurodeoxycholic acid [extracellular space] <=> Taurodeoxycholic acid [periplasm] | several | - | - | -
Troglitazone Glucuronide diffusion extracellular to periplasm | Troglitazone Glucuronide [extracellular space] <=> Troglitazone Glucuronide [periplasm] | several | - | - | -
Glucuronate transport in via proton symport Troglitazone Glucuronide, periplasmatic | proton [periplasm] + Troglitazone Glucuronide [periplasm] => proton [cytosol] + Troglitazone Glucuronide [cytosol] | several | - | - | -
beta-glucuronidase reaction product export Troglitazone, periplasmatic | Troglitazone [cytosol] => Troglitazone [periplasm] | several | - | - | -
Troglitazone diffusion extracellular to periplasm | Troglitazone [extracellular space] <=> Troglitazone [periplasm] | several | - | - | -
Tetrahydrofolate secretion, periplasmatic | 5,6,7,8-Tetrahydrofolate [cytosol] => 5,6,7,8-Tetrahydrofolate [periplasm] | several | - | - | -
5,6,7,8-Tetrahydrofolate diffusion extracellular to periplasm | 5,6,7,8-Tetrahydrofolate [extracellular space] <=> 5,6,7,8-Tetrahydrofolate [periplasm] | several | - | - | -
Thiamin diffusion extracellular to periplasm | Thiamin [extracellular space] <=> Thiamin [periplasm] | several | - | - | -
thiamine transport via ABC system, periplasmatic | ATP [cytosol] + Water [cytosol] + Thiamin [periplasm] => ADP [cytosol] + proton [cytosol] + hydrogenphosphate [cytosol] + Thiamin [cytosol] | several | - | - | -
Thiamine Transport in via Proton Antiport, periplasmatic | proton [cytosol] + Thiamin [periplasm] <=> proton [periplasm] + Thiamin [cytosol] | several | - | - | -
L-threonine diffusion extracellular to periplasm | L-threonine [extracellular space] <=> L-threonine [periplasm] | several | - | - | -
L-threonine reversible transport via proton symport, periplasmatic | proton [periplasm] + L-threonine [periplasm] <=> proton [cytosol] + L-threonine [cytosol] | several | - | - | -
beta-glucuronidase reaction product export thiomethyl-sulphoxide-conjugate-acetaminophen, periplasmatic | thiomethyl-sulphoxide-conjugate-acetaminophen [cytosol] => thiomethyl-sulphoxide-conjugate-acetaminophen [periplasm] | several | - | - | -
thiomethyl-sulphoxide-conjugate-acetaminophen diffusion extracellular to periplasm | thiomethyl-sulphoxide-conjugate-acetaminophen [extracellular space] <=> thiomethyl-sulphoxide-conjugate-acetaminophen [periplasm] | several | - | - | -
Thymidine diffusion extracellular to periplasm | Thymidine [extracellular space] <=> Thymidine [periplasm] | several | - | - | -
Thymidine Transport in via Proton Symport Reversible, periplasmatic | proton [periplasm] + Thymidine [periplasm] <=> proton [cytosol] + Thymidine [cytosol] | several | - | - | -
beta-glucuronidase reaction product export Tolfenamic Acid 1A, periplasmatic | Tolfenamic Acid 1A [cytosol] => Tolfenamic Acid 1A [periplasm] | several | - | - | -
Tolfenamic Acid 1A diffusion extracellular to periplasm | Tolfenamic Acid 1A [extracellular space] <=> Tolfenamic Acid 1A [periplasm] | several | - | - | -
beta-glucuronidase reaction product export Tolfenamic Acid 1B, periplasmatic | Tolfenamic Acid 1B [cytosol] => Tolfenamic Acid 1B [periplasm] | several | - | - | -
Tolfenamic Acid 1B diffusion extracellular to periplasm | Tolfenamic Acid 1B [extracellular space] <=> Tolfenamic Acid 1B [periplasm] | several | - | - | -
beta-glucuronidase reaction product export Tolfenamic Acid 1X, periplasmatic | Tolfenamic Acid 1X [cytosol] => Tolfenamic Acid 1X [periplasm] | several | - | - | -
Tolfenamic Acid 1X diffusion extracellular to periplasm | Tolfenamic Acid 1X [extracellular space] <=> Tolfenamic Acid 1X [periplasm] | several | - | - | -
beta-glucuronidase reaction product export Tolfenamic Acid 2A, periplasmatic | Tolfenamic Acid 2A [cytosol] => Tolfenamic Acid 2A [periplasm] | several | - | - | -
Tolfenamic Acid 2A diffusion extracellular to periplasm | Tolfenamic Acid 2A [extracellular space] <=> Tolfenamic Acid 2A [periplasm] | several | - | - | -
beta-glucuronidase reaction product export Tolfenamic Acid 2, periplasmatic | Tolfenamic Acid 2 [cytosol] => Tolfenamic Acid 2 [periplasm] | several | - | - | -
Tolfenamic Acid 2 diffusion extracellular to periplasm | Tolfenamic Acid 2 [extracellular space] <=> Tolfenamic Acid 2 [periplasm] | several | - | - | -
beta-glucuronidase reaction product export Tolfenamic Acid 3, periplasmatic | Tolfenamic Acid 3 [cytosol] => Tolfenamic Acid 3 [periplasm] | several | - | - | -
Tolfenamic Acid 3 diffusion extracellular to periplasm | Tolfenamic Acid 3 [extracellular space] <=> Tolfenamic Acid 3 [periplasm] | several | - | - | -
beta-glucuronidase reaction product export Tolfenamic Acid 4, periplasmatic | Tolfenamic Acid 4 [cytosol] => Tolfenamic Acid 4 [periplasm] | several | - | - | -
Tolfenamic Acid 4 diffusion extracellular to periplasm | Tolfenamic Acid 4 [extracellular space] <=> Tolfenamic Acid 4 [periplasm] | several | - | - | -
N-(2-Hydroxymethyl-3-Chlorophenyl)-Anthranilic Acid  diffusion extracellular to periplasm | N-(2-Hydroxymethyl-3-Chlorophenyl)-Anthranilic Acid [extracellular space] <=> N-(2-Hydroxymethyl-3-Chlorophenyl)-Anthranilic Acid [periplasm] | several | - | - | -
Glucuronate transport in via proton symport N-(2-Hydroxymethyl-3-Chlorophenyl)-Anthranilic Acid, periplasmatic | proton [periplasm] + N-(2-Hydroxymethyl-3-Chlorophenyl)-Anthranilic Acid [periplasm] => proton [cytosol] + N-(2-Hydroxymethyl-3-Chlorophenyl)-Anthranilic Acid [cytosol] | several | - | - | -
N-(2-Hydroxymethyl-3-Chloro-4-Hydroxyphenyl)-Anthranilic Acid  diffusion extracellular to periplasm | N-(2-Hydroxymethyl-3-Chloro-4-Hydroxyphenyl)-Anthranilic Acid [extracellular space] <=> N-(2-Hydroxymethyl-3-Chloro-4-Hydroxyphenyl)-Anthranilic Acid [periplasm] | several | - | - | -
Glucuronate transport in via proton symport N-(2-Hydroxymethyl-3-Chloro-4-Hydroxyphenyl)-Anthranilic Acid, periplasmatic | proton [periplasm] + N-(2-Hydroxymethyl-3-Chloro-4-Hydroxyphenyl)-Anthranilic Acid [periplasm] => proton [cytosol] + N-(2-Hydroxymethyl-3-Chloro-4-Hydroxyphenyl)-Anthranilic Acid [cytosol] | several | - | - | -
N-(2-Formyl-3-Chlorophenyl) Anthranilic Acid  diffusion extracellular to periplasm | N-(2-Formyl-3-Chlorophenyl) Anthranilic Acid [extracellular space] <=> N-(2-Formyl-3-Chlorophenyl) Anthranilic Acid [periplasm] | several | - | - | -
Glucuronate transport in via proton symport N-(2-Formyl-3-Chlorophenyl) Anthranilic Acid, periplasmatic | proton [periplasm] + N-(2-Formyl-3-Chlorophenyl) Anthranilic Acid [periplasm] => proton [cytosol] + N-(2-Formyl-3-Chlorophenyl) Anthranilic Acid [cytosol] | several | - | - | -
Tolfenamic Acid M4A diffusion extracellular to periplasm | Tolfenamic Acid M4A [extracellular space] <=> Tolfenamic Acid M4A [periplasm] | several | - | - | -
Glucuronate transport in via proton symport Tolfenamic Acid M4A, periplasmatic | proton [periplasm] + Tolfenamic Acid M4A [periplasm] => proton [cytosol] + Tolfenamic Acid M4A [cytosol] | several | - | - | -
N-(2-Methyl-3- Chloro-4-Hydroxyphenyl)-Anthranilic Acid  diffusion extracellular to periplasm | N-(2-Methyl-3- Chloro-4-Hydroxyphenyl)-Anthranilic Acid [extracellular space] <=> N-(2-Methyl-3- Chloro-4-Hydroxyphenyl)-Anthranilic Acid [periplasm] | several | - | - | -
Glucuronate transport in via proton symport N-(2-Methyl-3- Chloro-4-Hydroxyphenyl)-Anthranilic Acid, periplasmatic | proton [periplasm] + N-(2-Methyl-3- Chloro-4-Hydroxyphenyl)-Anthranilic Acid [periplasm] => proton [cytosol] + N-(2-Methyl-3- Chloro-4-Hydroxyphenyl)-Anthranilic Acid [cytosol] | several | - | - | -
Tolfenamic Acid M5A diffusion extracellular to periplasm | Tolfenamic Acid M5A [extracellular space] <=> Tolfenamic Acid M5A [periplasm] | several | - | - | -
Glucuronate transport in via proton symport Tolfenamic Acid M5A, periplasmatic | proton [periplasm] + Tolfenamic Acid M5A [periplasm] => proton [cytosol] + Tolfenamic Acid M5A [cytosol] | several | - | - | -
Tolfenamic Acid M5B diffusion extracellular to periplasm | Tolfenamic Acid M5B [extracellular space] <=> Tolfenamic Acid M5B [periplasm] | several | - | - | -
Glucuronate transport in via proton symport Tolfenamic Acid M5B, periplasmatic | proton [periplasm] + Tolfenamic Acid M5B [periplasm] => proton [cytosol] + Tolfenamic Acid M5B [cytosol] | several | - | - | -
N-(2-Methyl-3-Chloro-5-Hydroxyphenyl)-Anthranilic Acid  diffusion extracellular to periplasm | N-(2-Methyl-3-Chloro-5-Hydroxyphenyl)-Anthranilic Acid [extracellular space] <=> N-(2-Methyl-3-Chloro-5-Hydroxyphenyl)-Anthranilic Acid [periplasm] | several | - | - | -
Glucuronate transport in via proton symport N-(2-Methyl-3-Chloro-5-Hydroxyphenyl)-Anthranilic Acid, periplasmatic | proton [periplasm] + N-(2-Methyl-3-Chloro-5-Hydroxyphenyl)-Anthranilic Acid [periplasm] => proton [cytosol] + N-(2-Methyl-3-Chloro-5-Hydroxyphenyl)-Anthranilic Acid [cytosol] | several | - | - | -
beta-glucuronidase reaction product export N-(2-Methyl-3-Chloro-5-Hydroxyphenyl)-Anthranilic Acid, periplasmatic | N-(2-Methyl-3-Chloro-5-Hydroxyphenyl)-Anthranilic Acid [cytosol] => N-(2-Methyl-3-Chloro-5-Hydroxyphenyl)-Anthranilic Acid [periplasm] | several | - | - | -
N-(2-Carboxy-3-Chlorophenyl)-Anthranilic Acid  diffusion extracellular to periplasm | N-(2-Carboxy-3-Chlorophenyl)-Anthranilic Acid [extracellular space] <=> N-(2-Carboxy-3-Chlorophenyl)-Anthranilic Acid [periplasm] | several | - | - | -
Glucuronate transport in via proton symport N-(2-Carboxy-3-Chlorophenyl)-Anthranilic Acid, periplasmatic | proton [periplasm] + N-(2-Carboxy-3-Chlorophenyl)-Anthranilic Acid [periplasm] => proton [cytosol] + N-(2-Carboxy-3-Chlorophenyl)-Anthranilic Acid [cytosol] | several | - | - | -
N-(2-Methyl-3-Chloro-4-Metoxyphenyl)-Anthranilic Acid  diffusion extracellular to periplasm | N-(2-Methyl-3-Chloro-4-Metoxyphenyl)-Anthranilic Acid [extracellular space] <=> N-(2-Methyl-3-Chloro-4-Metoxyphenyl)-Anthranilic Acid [periplasm] | several | - | - | -
Glucuronate transport in via proton symport N-(2-Methyl-3-Chloro-4-Metoxyphenyl)-Anthranilic Acid, periplasmatic | proton [periplasm] + N-(2-Methyl-3-Chloro-4-Metoxyphenyl)-Anthranilic Acid [periplasm] => proton [cytosol] + N-(2-Methyl-3-Chloro-4-Metoxyphenyl)-Anthranilic Acid [cytosol] | several | - | - | -
beta-glucuronidase reaction product export Tolfenamic Acid, periplasmatic | Tolfenamic Acid [cytosol] => Tolfenamic Acid [periplasm] | several | - | - | -
Tolfenamic Acid diffusion extracellular to periplasm | Tolfenamic Acid [extracellular space] <=> Tolfenamic Acid [periplasm] | several | - | - | -
Telmisartan Glucuronide diffusion extracellular to periplasm | Telmisartan Glucuronide [extracellular space] <=> Telmisartan Glucuronide [periplasm] | several | - | - | -
Glucuronate transport in via proton symport Telmisartan Glucuronide, periplasmatic | proton [periplasm] + Telmisartan Glucuronide [periplasm] => proton [cytosol] + Telmisartan Glucuronide [cytosol] | several | - | - | -
beta-glucuronidase reaction product export Telmisartan, periplasmatic | Telmisartan [cytosol] => Telmisartan [periplasm] | several | - | - | -
Telmisartan diffusion extracellular to periplasm | Telmisartan [extracellular space] <=> Telmisartan [periplasm] | several | - | - | -
beta-glucuronidase reaction product export thiomethyl-conjugate-acetaminophen, periplasmatic | thiomethyl-conjugate-acetaminophen [cytosol] => thiomethyl-conjugate-acetaminophen [periplasm] | several | - | - | -
thiomethyl-conjugate-acetaminophen diffusion extracellular to periplasm | thiomethyl-conjugate-acetaminophen [extracellular space] <=> thiomethyl-conjugate-acetaminophen [periplasm] | several | - | - | -
Trimethylamine N-oxide diffusion extracellular to periplasm | Trimethylamine N-oxide [extracellular space] <=> Trimethylamine N-oxide [periplasm] | several | - | - | -
trimethylamine diffusion extracellular to periplasm | trimethylamine [extracellular space] <=> trimethylamine [periplasm] | several | - | - | -
Tolcapone N-Acetyl Amino Glucuronide diffusion extracellular to periplasm | Tolcapone N-Acetyl Amino Glucuronide [extracellular space] <=> Tolcapone N-Acetyl Amino Glucuronide [periplasm] | several | - | - | -
Glucuronate transport in via proton symport Tolcapone N-Acetyl Amino Glucuronide, periplasmatic | proton [periplasm] + Tolcapone N-Acetyl Amino Glucuronide [periplasm] => proton [cytosol] + Tolcapone N-Acetyl Amino Glucuronide [cytosol] | several | - | - | -
beta-glucuronidase reaction product export Tolcapone N-Acetyl Amino Metabolite, periplasmatic | Tolcapone N-Acetyl Amino Metabolite [cytosol] => Tolcapone N-Acetyl Amino Metabolite [periplasm] | several | - | - | -
Tolcapone N-Acetyl Amino Metabolite diffusion extracellular to periplasm | Tolcapone N-Acetyl Amino Metabolite [extracellular space] <=> Tolcapone N-Acetyl Amino Metabolite [periplasm] | several | - | - | -
Tolcapone Amine Glucuronide diffusion extracellular to periplasm | Tolcapone Amine Glucuronide [extracellular space] <=> Tolcapone Amine Glucuronide [periplasm] | several | - | - | -
Glucuronate transport in via proton symport Tolcapone Amine Glucuronide, periplasmatic | proton [periplasm] + Tolcapone Amine Glucuronide [periplasm] => proton [cytosol] + Tolcapone Amine Glucuronide [cytosol] | several | - | - | -
beta-glucuronidase reaction product export Tolcapone Amine Derivative, periplasmatic | Tolcapone Amine Derivative [cytosol] => Tolcapone Amine Derivative [periplasm] | several | - | - | -
Tolcapone Amine Derivative diffusion extracellular to periplasm | Tolcapone Amine Derivative [extracellular space] <=> Tolcapone Amine Derivative [periplasm] | several | - | - | -
Tolcapone 3-Beta-D-Glucuronide diffusion extracellular to periplasm | Tolcapone 3-Beta-D-Glucuronide [extracellular space] <=> Tolcapone 3-Beta-D-Glucuronide [periplasm] | several | - | - | -
Glucuronate transport in via proton symport Tolcapone 3-Beta-D-Glucuronide, periplasmatic | proton [periplasm] + Tolcapone 3-Beta-D-Glucuronide [periplasm] => proton [cytosol] + Tolcapone 3-Beta-D-Glucuronide [cytosol] | several | - | - | -
beta-glucuronidase reaction product export Tolcapone?Ñ?è, periplasmatic | Tolcapone [cytosol] => Tolcapone [periplasm] | several | - | - | -
Tolcapone?Ñ?è diffusion extracellular to periplasm | Tolcapone [extracellular space] <=> Tolcapone [periplasm] | several | - | - | -
beta-glucuronidase reaction product export Tempol Hydroxylamine, periplasmatic | Tempol Hydroxylamine [cytosol] => Tempol Hydroxylamine [periplasm] | several | - | - | -
Tempol Hydroxylamine diffusion extracellular to periplasm | Tempol Hydroxylamine [extracellular space] <=> Tempol Hydroxylamine [periplasm] | several | - | - | -
Tempol 1-O-Glucuronide And 4-O-Glucoside diffusion extracellular to periplasm | Tempol 1-O-Glucuronide And 4-O-Glucoside [extracellular space] <=> Tempol 1-O-Glucuronide And 4-O-Glucoside [periplasm] | several | - | - | -
Glucuronate transport in via proton symport Tempol 1-O-Glucuronide And 4-O-Glucoside, periplasmatic | proton [periplasm] + Tempol 1-O-Glucuronide And 4-O-Glucoside [periplasm] => proton [cytosol] + Tempol 1-O-Glucuronide And 4-O-Glucoside [cytosol] | several | - | - | -
Tempol 4-O-Glucuronide diffusion extracellular to periplasm | Tempol 4-O-Glucuronide [extracellular space] <=> Tempol 4-O-Glucuronide [periplasm] | several | - | - | -
Glucuronate transport in via proton symport Tempol 4-O-Glucuronide, periplasmatic | proton [periplasm] + Tempol 4-O-Glucuronide [periplasm] => proton [cytosol] + Tempol 4-O-Glucuronide [cytosol] | several | - | - | -
beta-glucuronidase reaction product export Tempol 4-O-Glucoside, periplasmatic | Tempol 4-O-Glucoside [cytosol] => Tempol 4-O-Glucoside [periplasm] | several | - | - | -
Tempol 4-O-Glucoside diffusion extracellular to periplasm | Tempol 4-O-Glucoside [extracellular space] <=> Tempol 4-O-Glucoside [periplasm] | several | - | - | -
Trehalose diffusion extracellular to periplasm | Trehalose [extracellular space] <=> Trehalose [periplasm] | several | - | - | -
trehalose transport via PEP:Pyr PTS, periplasmatic | Phosphoenolpyruvate [cytosol] + Trehalose [periplasm] => Pyruvate [cytosol] + alpha,alpha-Trehalose 6-phosphate [cytosol] | several | 2.7.1.69 | - | -
L-tryptophan diffusion extracellular to periplasm | L-tryptophan [extracellular space] <=> L-tryptophan [periplasm] | several | - | - | -
L-tryptophan reversible transport via proton symport, periplasmatic | proton [periplasm] + L-tryptophan [periplasm] <=> proton [cytosol] + L-tryptophan [cytosol] | several | - | - | -
thiomethyl-sulphoxide-acetaminophen-glucuronide diffusion extracellular to periplasm | thiomethyl-sulphoxide-acetaminophen-glucuronide [extracellular space] <=> thiomethyl-sulphoxide-acetaminophen-glucuronide [periplasm] | several | - | - | -
Glucuronate transport in via proton symport thiomethyl-sulphoxide-acetaminophen-glucuronide, periplasmatic | proton [periplasm] + thiomethyl-sulphoxide-acetaminophen-glucuronide [periplasm] => proton [cytosol] + thiomethyl-sulphoxide-acetaminophen-glucuronide [cytosol] | several | - | - | -
thiosulfate(2-) diffusion extracellular to periplasm | thiosulfate(2-) [extracellular space] <=> thiosulfate(2-) [periplasm] | several | - | - | -
thiosulfate transport via ABC system, periplasmatic | ATP [cytosol] + Water [cytosol] + thiosulfate(2-) [periplasm] => ADP [cytosol] + proton [cytosol] + hydrogenphosphate [cytosol] + thiosulfate(2-) [cytosol] | several | 3.6.3.25 | - | -
tetradecanoate (n-C14:0) diffusion extracellular to periplasm | tetradecanoate (n-C14:0) [extracellular space] <=> tetradecanoate (n-C14:0) [periplasm] | several | - | - | -
Tetradecanoate transport via proton symport, periplasmatic | proton [periplasm] + tetradecanoate (n-C14:0) [periplasm] => proton [cytosol] + tetradecanoate (n-C14:0) [cytosol] | several | - | - | -
L-tyrosine diffusion extracellular to periplasm | L-tyrosine [extracellular space] <=> L-tyrosine [periplasm] | several | - | - | -
L-tyrosine reversible transport via proton symport, periplasmatic | proton [periplasm] + L-tyrosine [periplasm] <=> proton [cytosol] + L-tyrosine [cytosol] | several | - | - | -
uracil diffusion extracellular to periplasm | uracil [extracellular space] <=> uracil [periplasm] | several | - | - | -
uracil transport in via proton symport, periplasmatic | proton [periplasm] + uracil [periplasm] => proton [cytosol] + uracil [cytosol] | several | - | - | -
Uridine diffusion extracellular to periplasm | Uridine [extracellular space] <=> Uridine [periplasm] | several | - | - | -
Uridine Transport in via Proton Symport Reversible, periplasmatic | proton [periplasm] + Uridine [periplasm] <=> proton [cytosol] + Uridine [cytosol] | several | - | - | -
L-valine diffusion extracellular to periplasm | L-valine [extracellular space] <=> L-valine [periplasm] | several | - | - | -
L-valine transport via ABC system, periplasmatic | ATP [cytosol] + Water [cytosol] + L-valine [periplasm] => ADP [cytosol] + proton [cytosol] + hydrogenphosphate [cytosol] + L-valine [cytosol] | several | - | - | -
L-valine reversible transport via proton symport, periplasmatic | proton [periplasm] + L-valine [periplasm] <=> proton [cytosol] + L-valine [cytosol] | several | - | - | -
L-Valine Transport in via Sodium Symport, periplasmatic | Sodium [periplasm] + L-valine [periplasm] => Sodium [cytosol] + L-valine [cytosol] | several | - | - | -
Xanthine diffusion extracellular to periplasm | Xanthine [extracellular space] <=> Xanthine [periplasm] | several | - | - | -
xanthine transport in via proton symport, periplasmatic | proton [periplasm] + Xanthine [periplasm] => proton [cytosol] + Xanthine [cytosol] | several | - | - | -
xanthosine diffusion extracellular to periplasm | xanthosine [extracellular space] <=> xanthosine [periplasm] | several | - | - | -
Xanthosine transport via proton symport (periplasm), periplasmatic | proton [periplasm] + xanthosine [periplasm] <=> proton [cytosol] + xanthosine [cytosol] | several | - | - | -
aldehydo-D-xylose diffusion extracellular to periplasm | aldehydo-D-xylose [extracellular space] <=> aldehydo-D-xylose [periplasm] | several | - | - | -
D-xylose transport via ABC system, periplasmatic | ATP [cytosol] + Water [cytosol] + aldehydo-D-xylose [periplasm] => ADP [cytosol] + proton [cytosol] + hydrogenphosphate [cytosol] + aldehydo-D-xylose [cytosol] | several | - | - | -
D-Xylose Reversible Transport, periplasmatic | aldehydo-D-xylose [periplasm] <=> aldehydo-D-xylose [cytosol] | several | - | - | -
Zinc diffusion extracellular to periplasm | Zinc [extracellular space] <=> Zinc [periplasm] | several | - | - | -
zinc transport via ABC system, periplasmatic | ATP [cytosol] + Water [cytosol] + Zinc [periplasm] => ADP [cytosol] + proton [cytosol] + hydrogenphosphate [cytosol] + Zinc [cytosol] | several | 3.6.3.5 | - | -

Subsystem: Transport, periplasmatic